One subsystem of AGORA2 Staphylococcus epidermidis NIHLM037, a genome-scale metabolic model of Staphylococcus epidermidis NIHLM037, version 2.01: 179 reactions and 71 genes (part 1 of 2).

1. 14-methyl-hexa-decanoyl-ACP[acyl-carrier-protein] transferase, EC 2.3.1.180
   14-methyl-hexa-decanoyl-ACP + CoA ⇌ acyl carrier protein + fa12coa,Anteiso-C17:0 CoA Anteisoheptadecanoyl-CoA  (cytosol)
   Genes: WP_002491398.1 or HMPREF9984_RS09000

2. 2-methylbutanoyl-CoA[acyl-carrier-protein] transferase, EC 2.3.1.180
   2-methylbutanoyl-CoA(4-) + acyl carrier protein ⇌ 2-methylbutanoyl-ACP,2-methylbutyryl-ACP + CoA  (cytosol)
   Genes: HMPREF9984_RS09000 or WP_002491398.1

3. 12-methyl-tetra-decanoyl-ACP[acyl-carrier-protein] transferase, EC 2.3.1.180
   12-methyl-tetra-decanoyl-ACP + CoA ⇌ acyl carrier protein + fa4coa,Anteiso-C15:0 CoA Anteisopentadecanoyl-CoA  (cytosol)
   Genes: WP_002491398.1 or HMPREF9984_RS09000

4. 2-methylpropionyl-CoA[acyl-carrier-protein] transferase, EC 2.3.1.180
   acyl carrier protein + isobutyryl-CoA(4-) ⇌ 2-methylpropionyl-ACP,isobutyryl-ACP + CoA  (cytosol)
   Genes: HMPREF9984_RS09000 or WP_002491398.1

5. 14-methyl-pentadecanoyl-ACP[acyl-carrier-protein] transferase, EC 2.3.1.180
   14-methyl-pentadecanoyl-ACP + CoA ⇌ acyl carrier protein + fa6coa,Iso-C16:0 CoA Isohexadecanoyl-CoA  (cytosol)
   Genes: WP_002491398.1 or HMPREF9984_RS09000

6. 15-methyl-hexa-decanoyl-ACP[acyl-carrier-protein] transferase, EC 2.3.1.180
   15-methyl-hexa-decanoyl-ACP + CoA ⇌ acyl carrier protein + fa11coa, Iso-C17:0 CoA Isoheptadecanoyl-CoA  (cytosol)
   Genes: WP_002491398.1 or HMPREF9984_RS09000

7. 13-methyl-tetra-decanoyl-ACP[acyl-carrier-protein] transferase, EC 2.3.1.180
   13-methyl-tetra-decanoyl-ACP + CoA ⇌ acyl carrier protein + fa3coa,Iso-C15:0 CoA Isopentadecanoyl-CoA  (cytosol)
   Genes: WP_002491398.1 or HMPREF9984_RS09000

8. 12-methyl-tridecanoyl-ACP[acyl-carrier-protein] transferase, EC 2.3.1.180
   12-methyl-tridecanoyl-ACP + CoA ⇌ acyl carrier protein + fa1coa,Iso-C14:0 CoA Isotetradecanoyl-CoA  (cytosol)
   Genes: HMPREF9984_RS09000 or WP_002491398.1

9. 3-methylbutanoyl-CoA[acyl-carrier-protein] transferase, EC 2.3.1.180
   acyl carrier protein + Isovaleryl-CoA ⇌ 3-methylbutanoyl-ACP,isovaleryl-ACP + CoA  (cytosol)
   Genes: WP_002491398.1 or HMPREF9984_RS09000

10. hexadecanoyl-ACP[acyl-carrier-protein] transferase, EC 2.3.1.180
   CoA + Palmitoyl-ACP (n-C16:0ACP) ⇌ acyl carrier protein + Palmitoyl-CoA (n-C16:0CoA)  (cytosol)
   Genes: WP_002491398.1 or HMPREF9984_RS09000

11. stearyl-ACP[acyl-carrier-protein] transferase, EC 2.3.1.180
   CoA + Octadecanoyl-ACP (n-C18:0ACP) ⇌ acyl carrier protein + Stearoyl-CoA (n-C18:0CoA)  (cytosol)
   Genes: WP_002491398.1 or HMPREF9984_RS09000

12. tetradecanoyl-ACP[acyl-carrier-protein] transferase, EC 2.3.1.180
   CoA + Myristoyl-ACP (n-C14:0ACP) ⇌ acyl carrier protein + Tetradecanoyl-CoA (n-C14:0CoA)  (cytosol)
   Genes: HMPREF9984_RS09000 or WP_002491398.1

13. myristoyl-1-acylglycerol-3-phosphate O-acyltransferase, EC 2.3.1.51
   1-tetradecanoyl-sn-glycerol 3-phosphate + Tetradecanoyl-CoA (n-C14:0CoA) → CoA + 1,2-ditetradecanoyl-sn-glycerol 3-phosphate  (cytosol)
   Genes: WP_002446687.1 or HMPREF9984_RS05505

14. CDP-diacylglycerol synthetase (n-C14:0), EC 2.7.7.41
   CTP + H+ + 1,2-ditetradecanoyl-sn-glycerol 3-phosphate → CDP-1,2-ditetradecanoylglycerol + Diphosphate  (cytosol)
   Genes: EQW00_RS07940 or HMPREF9984_RS00960

15. Phosphatidylglycerol synthase (n-C14:0), EC 2.7.8.5
   CDP-1,2-ditetradecanoylglycerol + Glycerol 3-phosphate → CMP + H+ + Phosphatidylglycerophosphate (ditetradecanoyl, n-C14:0)  (cytosol)
   Genes: WP_002470245.1 or HMPREF9984_RS00850

16. stearoyl-1-acylglycerol-3-phosphate O-acyltransferase, EC 2.3.1.51
   1-octadecanoyl-sn-glycerol 3-phosphate + Stearoyl-CoA (n-C18:0CoA) → CoA + 1,2-dioctadecanoyl-sn-glycerol 3-phosphate  (cytosol)
   Genes: WP_002446687.1 or HMPREF9984_RS05505

17. CDP-diacylglycerol synthetase (n-C18:0), EC 2.7.7.41
   CTP + H+ + 1,2-dioctadecanoyl-sn-glycerol 3-phosphate → CDP-1,2-dioctadecanoylglycerol + Diphosphate  (cytosol)
   Genes: HMPREF9984_RS00960 or EQW00_RS07940

18. Phosphatidylglycerol synthase (n-C18:0), EC 2.7.8.5
   CDP-1,2-dioctadecanoylglycerol + Glycerol 3-phosphate → CMP + H+ + Phosphatidylglycerophosphate (dioctadecanoyl, n-C18:0)  (cytosol)
   Genes: WP_002470245.1 or HMPREF9984_RS00850

19. phosphatidylglycerol phosphate phosphatase (n-C18:0), EC 3.1.3.27
   H2O + Phosphatidylglycerophosphate (dioctadecanoyl, n-C18:0) → Phosphatidylglycerol (dioctadecanoyl, n-C18:0) + phosphate  (cytosol)

20. stearoyl-cardiolipin synthase, EC 2.7.8.-
   2 Phosphatidylglycerol (dioctadecanoyl, n-C18:0) ⇌ cardiolipin (tetraoctadecanoyl, n-C18:0) + Glycerol  (cytosol)
   Genes: HMPREF9984_RS02200 or HMPREF9984_RS09630

21. myristoyl-cardiolipin synthase, EC 2.7.8.-
   2 Phosphatidylglycerol (ditetradecanoyl, n-C14:0) ⇌ cardiolipin (tetratetradecanoyl, n-C14:0) + Glycerol  (cytosol)
   Genes: HMPREF9984_RS02200 or HMPREF9984_RS09630

22. palmitoyl-cardiolipin synthase, EC 2.7.8.-
   2 Phosphatidylglycerol (dihexadecanoyl, n-C16:0) ⇌ cardiolipin (tetrahexadecanoyl, n-C16:0) + Glycerol  (cytosol)
   Genes: HMPREF9984_RS02200 or HMPREF9984_RS09630

23. anteisopentadecanoyl-cardiolipin synthase, EC 2.7.8.-
   2 Phosphatidylglycerol (12-methyl-tetradecanoyl, anteiso-C15) ⇌ cardiolipin (12-methyl-tetradecanoyl, anteiso-C15) + Glycerol  (cytosol)
   Genes: HMPREF9984_RS09630 or HMPREF9984_RS02200

24. anteisoheptadecanoyl-cardiolipin synthase, EC 2.7.8.-
   2 Phosphatidylglycerol (14-methyl-hexadecanoyl, anteiso-C17) ⇌ cardiolipin (14-methyl-hexadecanoyl, anteiso-C17) + Glycerol  (cytosol)
   Genes: HMPREF9984_RS09630 or HMPREF9984_RS02200

25. isotetradecanoyl-cardiolipin synthase, EC 2.7.8.-
   2 Phosphatidylglycerol (12-methyltridecanoyl, iso-C14) ⇌ cardiolipin (12-methyl-tridecanoyl, iso-C14) + Glycerol  (cytosol)
   Genes: HMPREF9984_RS02200 or HMPREF9984_RS09630

26. isopentadecanoyl-cardiolipin synthase, EC 2.7.8.-
   2 Phosphatidylglycerol (13-methyltetradecanoyl, iso-C15) ⇌ cardiolipin (13-methyl-tetradecanoyl, iso-C15) + Glycerol  (cytosol)
   Genes: HMPREF9984_RS09630 or HMPREF9984_RS02200

27. isohexadecanoyl-cardiolipin synthase, EC 2.7.8.-
   2 Phosphatidylglycerol (14-methylpentadecanoyl, iso-C16) ⇌ cardiolipin (14-methyl-pentadecanoyl, iso-C16) + Glycerol  (cytosol)
   Genes: HMPREF9984_RS02200 or HMPREF9984_RS09630

28. isoheptadecanoyl-cardiolipin synthase, EC 2.7.8.-
   2 Phosphatidylglycerol (15-methyl-hexadecanoyl, iso-C17) ⇌ cardiolipin (15-methyl-hexadecanoyl, iso-C17) + Glycerol  (cytosol)
   Genes: HMPREF9984_RS02200 or HMPREF9984_RS09630

29. cardiolipin synthase
   2 Phosphatidylglycerol ⇌ cardiolipin + Glycerol  (cytosol)
   Genes: WP_032604306.1

30. Glycerol dehydrogenase, EC 1.1.1.6
   Glycerol + NAD+ → glycerone + H+ + NADH  (cytosol)
   Genes: (WP_002458095.1 or HMPREF9984_RS03025) or (HMPREF9984_RS03025 or WP_002458095.1)

31. Glycerol Kinase, EC 2.7.1.30
   ATP + Glycerol → ADP + Glycerol 3-phosphate + H+  (cytosol)
   Genes: HMPREF9984_RS09555 or WP_002491397.1

32. glycerol-3-phosphate acyltransferase (C12:0), EC 2.3.1.15
   Dodecanoyl-ACP (n-C12:0ACP) + Glycerol 3-phosphate → 1-acyl-sn-glycerol 3-phosphate(2-) + acyl carrier protein  (cytosol)
   Genes: plsY or (HMPREF9984_RS08995 and HMPREF9984_RS09800)

33. 1-tetradecanoyl-sn-glycerol 3-phosphate O-acyltransferase (n-C12:0), EC 2.3.1.51
   1-acyl-sn-glycerol 3-phosphate(2-) + Dodecanoyl-ACP (n-C12:0ACP) → acyl carrier protein + 1,2-didodecanoyl-sn-glycerol 3-phosphate  (cytosol)
   Genes: HMPREF9984_RS05505 or WP_002446687.1

34. CDP-diacylglycerol synthetase (n-C12:0), EC 2.7.7.41
   CTP + H+ + 1,2-didodecanoyl-sn-glycerol 3-phosphate → CDP-1,2-didodecanoylglycerol + Diphosphate  (cytosol)
   Genes: HMPREF9984_RS00960 or EQW00_RS07940

35. Phosphatidylglycerol synthase (n-C12:0), EC 2.7.8.5
   CDP-1,2-didodecanoylglycerol + Glycerol 3-phosphate → CMP + H+ + Phosphatidylglycerophosphate (didodecanoyl, n-C12:0)  (cytosol)
   Genes: HMPREF9984_RS00850 or WP_002470245.1

36. Lysophospholipase L1 (2-acylglycerophosphotidate, n-C12:0), EC 3.1.1.5
   1-acyl-sn-glycerol 3-phosphate(2-) + H2O → laurate + Glycerol 3-phosphate + H+  (cytosol)
   Genes: WP_002491360.1 or HMPREF9984_RS00020 or WP_002457339.1 or WP_002446716.1 or HMPREF9984_RS05355 or HMPREF9984_RS09565

37. glycerol-3-phosphate acyltransferase (C14:0), EC 2.3.1.15
   Glycerol 3-phosphate + Myristoyl-ACP (n-C14:0ACP) → 1-tetradecanoyl-sn-glycerol 3-phosphate + acyl carrier protein  (cytosol)
   Genes: plsY or (HMPREF9984_RS08995 and HMPREF9984_RS09800)

38. 1-tetradecanoyl-sn-glycerol 3-phosphate O-acyltransferase (n-C14:0), EC 2.3.1.51
   1-tetradecanoyl-sn-glycerol 3-phosphate + Myristoyl-ACP (n-C14:0ACP) → acyl carrier protein + 1,2-ditetradecanoyl-sn-glycerol 3-phosphate  (cytosol)
   Genes: HMPREF9984_RS05505 or WP_002446687.1

39. Lysophospholipase L1 (2-acylglycerophosphotidate, n-C14:0), EC 3.1.1.5
   1-tetradecanoyl-sn-glycerol 3-phosphate + H2O → Glycerol 3-phosphate + H+ + tetradecanoate (n-C14:0)  (cytosol)
   Genes: HMPREF9984_RS09565 or WP_002446716.1 or HMPREF9984_RS05355 or WP_002491360.1 or HMPREF9984_RS00020 or WP_002457339.1

40. glycerol-3-phosphate acyltransferase (C14:1), EC 2.3.1.15
   Glycerol 3-phosphate + cis-tetradec-7-enoyl-[acyl-carrier protein] (n-C14:1) → 1-tetradec-7-enoyl-sn-glycerol 3-phosphate + acyl carrier protein  (cytosol)
   Genes: plsY or (HMPREF9984_RS08995 and HMPREF9984_RS09800)

41. 1-tetradec-7-enoyl-sn-glycerol 3-phosphate O-acyltransferase (n-C14:1), EC 2.3.1.51
   1-tetradec-7-enoyl-sn-glycerol 3-phosphate + cis-tetradec-7-enoyl-[acyl-carrier protein] (n-C14:1) → acyl carrier protein + 1,2-ditetradec-7-enoyl-sn-glycerol 3-phosphate  (cytosol)
   Genes: HMPREF9984_RS05505 or WP_002446687.1

42. CDP-diacylglycerol synthetase (n-C14:1), EC 2.7.7.41
   CTP + H+ + 1,2-ditetradec-7-enoyl-sn-glycerol 3-phosphate → CDP-1,2-ditetradec-7-enoylglycerol + Diphosphate  (cytosol)
   Genes: EQW00_RS07940 or HMPREF9984_RS00960

43. Phosphatidylglycerol synthase (n-C14:1), EC 2.7.8.5
   CDP-1,2-ditetradec-7-enoylglycerol + Glycerol 3-phosphate → CMP + H+ + Phosphatidylglycerophosphate (ditetradec-7-enoyl, n-C14:1)  (cytosol)
   Genes: HMPREF9984_RS00850 or WP_002470245.1

44. Lysophospholipase L1 (2-acylglycerophosphotidate, n-C14:1), EC 3.1.1.5
   1-tetradec-7-enoyl-sn-glycerol 3-phosphate + H2O → Glycerol 3-phosphate + H+ + tetradecenoate (n-C14:1)  (cytosol)
   Genes: WP_002491360.1 or HMPREF9984_RS00020 or WP_002457339.1 or HMPREF9984_RS05355 or WP_002446716.1 or HMPREF9984_RS09565

45. glycerol-3-phosphate acyltransferase (C16:0), EC 2.3.1.15
   Glycerol 3-phosphate + Palmitoyl-ACP (n-C16:0ACP) → 1-hexadecanoyl-sn-glycerol 3-phosphate + acyl carrier protein  (cytosol)
   Genes: plsY or (HMPREF9984_RS09800 and HMPREF9984_RS08995)

46. palmitoyl-1-acylglycerol-3-phosphate O-acyltransferase, EC 2.3.1.51
   1-hexadecanoyl-sn-glycerol 3-phosphate + Palmitoyl-CoA (n-C16:0CoA) → CoA + 1,2-dihexadecanoyl-sn-glycerol 3-phosphate  (cytosol)
   Genes: HMPREF9984_RS05505 or WP_002446687.1

47. CDP-diacylglycerol synthetase (n-C16:0), EC 2.7.7.41
   CTP + H+ + 1,2-dihexadecanoyl-sn-glycerol 3-phosphate → CDP-1,2-dihexadecanoylglycerol + Diphosphate  (cytosol)
   Genes: HMPREF9984_RS00960 or EQW00_RS07940

48. Phosphatidylglycerol synthase (n-C16:0), EC 2.7.8.5
   CDP-1,2-dihexadecanoylglycerol + Glycerol 3-phosphate → CMP + H+ + Phosphatidylglycerophosphate (dihexadecanoyl, n-C16:0)  (cytosol)
   Genes: HMPREF9984_RS00850 or WP_002470245.1

49. 1-hexadecanoyl-sn-glycerol 3-phosphate O-acyltransferase (n-C16:0), EC 2.3.1.51
   1-hexadecanoyl-sn-glycerol 3-phosphate + Palmitoyl-ACP (n-C16:0ACP) → acyl carrier protein + 1,2-dihexadecanoyl-sn-glycerol 3-phosphate  (cytosol)
   Genes: HMPREF9984_RS05505 or WP_002446687.1

50. Lysophospholipase L1 (2-acylglycerophosphotidate, n-C16:0), EC 3.1.1.5
   1-hexadecanoyl-sn-glycerol 3-phosphate + H2O → Glycerol 3-phosphate + H+ + Hexadecanoate (n-C16:0)  (cytosol)
   Genes: WP_002491360.1 or HMPREF9984_RS00020 or WP_002457339.1 or HMPREF9984_RS09565 or WP_002446716.1 or HMPREF9984_RS05355

51. glycerol-3-phosphate acyltransferase (C16:1), EC 2.3.1.15
   Glycerol 3-phosphate + cis-hexadec-9-enoyl-[acyl-carrier protein] (n-C16:1) → 1-hexadec-9-enoyl-sn-glycerol 3-phosphate + acyl carrier protein  (cytosol)
   Genes: plsY or (HMPREF9984_RS09800 and HMPREF9984_RS08995)

52. 1-hexadec-7-enoyl-sn-glycerol 3-phosphate O-acyltransferase (n-C16:1), EC 2.3.1.51
   1-hexadec-9-enoyl-sn-glycerol 3-phosphate + cis-hexadec-9-enoyl-[acyl-carrier protein] (n-C16:1) → acyl carrier protein + 1,2-dihexadec-9-enoyl-sn-glycerol 3-phosphate  (cytosol)
   Genes: WP_002446687.1 or HMPREF9984_RS05505

53. CDP-diacylglycerol synthetase (n-C16:1), EC 2.7.7.41
   CTP + H+ + 1,2-dihexadec-9-enoyl-sn-glycerol 3-phosphate → CDP-1,2-dihexadec-9-enoylglycerol + Diphosphate  (cytosol)
   Genes: HMPREF9984_RS00960 or EQW00_RS07940

54. Phosphatidylglycerol synthase (n-C16:1), EC 2.7.8.5
   CDP-1,2-dihexadec-9-enoylglycerol + Glycerol 3-phosphate → CMP + H+ + Phosphatidylglycerophosphate (dihexadec-9-enoyl, n-C16:1)  (cytosol)
   Genes: WP_002470245.1 or HMPREF9984_RS00850

55. Lysophospholipase L1 (2-acylglycerophosphotidate, n-C16:1), EC 3.1.1.5
   1-hexadec-9-enoyl-sn-glycerol 3-phosphate + H2O → Glycerol 3-phosphate + H+ + Hexadecenoate (n-C16:1)  (cytosol)
   Genes: HMPREF9984_RS09565 or WP_002446716.1 or HMPREF9984_RS05355 or WP_002491360.1 or WP_002457339.1 or HMPREF9984_RS00020

56. glycerol-3-phosphate acyltransferase (C18:0), EC 2.3.1.15
   Glycerol 3-phosphate + Octadecanoyl-ACP (n-C18:0ACP) → 1-octadecanoyl-sn-glycerol 3-phosphate + acyl carrier protein  (cytosol)
   Genes: plsY or (HMPREF9984_RS09800 and HMPREF9984_RS08995)

57. 1-octadecanoyl-sn-glycerol 3-phosphate O-acyltransferase (n-C18:0), EC 2.3.1.51
   1-octadecanoyl-sn-glycerol 3-phosphate + Octadecanoyl-ACP (n-C18:0ACP) → acyl carrier protein + 1,2-dioctadecanoyl-sn-glycerol 3-phosphate  (cytosol)
   Genes: WP_002446687.1 or HMPREF9984_RS05505

58. Phosphatidate phosphatase (n-C18:0), EC 3.1.3.4
   H2O + 1,2-dioctadecanoyl-sn-glycerol 3-phosphate → 1,2-Diacyl-sn-glycerol (dioctadecanoyl, n-C18:0) + phosphate  (cytosol)

59. diacylglycerol kinase (n-C18:0), EC 2.7.1.107
   1,2-Diacyl-sn-glycerol (dioctadecanoyl, n-C18:0) + ATP → ADP + H+ + 1,2-dioctadecanoyl-sn-glycerol 3-phosphate  (cytosol)
   Genes: HMPREF9984_RS06225 or WP_002490989.1 or WP_002491540.1

60. Lysophospholipase L1 (2-acylglycerophosphotidate, n-C18:0), EC 3.1.1.5
   1-octadecanoyl-sn-glycerol 3-phosphate + H2O → Glycerol 3-phosphate + H+ + octadecanoate (n-C18:0)  (cytosol)
   Genes: WP_002491360.1 or WP_002457339.1 or HMPREF9984_RS00020 or WP_002446716.1 or HMPREF9984_RS05355 or HMPREF9984_RS09565

61. glycerol-3-phosphate acyltransferase (C18:1), EC 2.3.1.15
   Glycerol 3-phosphate + cis-octadec-11-enoyl-[acyl-carrier protein] (n-C18:1) → 1-octadec-11-enoyl-sn-glycerol 3-phosphate + acyl carrier protein  (cytosol)
   Genes: plsY or (HMPREF9984_RS09800 and HMPREF9984_RS08995)

62. 1-octadec-7-enoyl-sn-glycerol 3-phosphate O-acyltransferase (n-C18:1), EC 2.3.1.51
   1-octadec-11-enoyl-sn-glycerol 3-phosphate + cis-octadec-11-enoyl-[acyl-carrier protein] (n-C18:1) → acyl carrier protein + 1,2-dioctadec-11-enoyl-sn-glycerol 3-phosphate  (cytosol)
   Genes: WP_002446687.1 or HMPREF9984_RS05505

63. CDP-diacylglycerol synthetase (n-C18:1), EC 2.7.7.41
   CTP + H+ + 1,2-dioctadec-11-enoyl-sn-glycerol 3-phosphate → CDP-1,2-dioctadec-11-enoylglycerol + Diphosphate  (cytosol)
   Genes: HMPREF9984_RS00960 or EQW00_RS07940

64. Phosphatidylglycerol synthase (n-C18:1), EC 2.7.8.5
   CDP-1,2-dioctadec-11-enoylglycerol + Glycerol 3-phosphate → CMP + H+ + Phosphatidylglycerophosphate (dioctadec-11-enoyl, n-C18:1)  (cytosol)
   Genes: WP_002470245.1 or HMPREF9984_RS00850

65. Lysophospholipase L1 (2-acylglycerophosphotidate, n-C18:1), EC 3.1.1.5
   1-octadec-11-enoyl-sn-glycerol 3-phosphate + H2O → Glycerol 3-phosphate + H+ + octadecenoate (n-C18:1)  (cytosol)
   Genes: WP_002491360.1 or HMPREF9984_RS00020 or WP_002457339.1 or WP_002446716.1 or HMPREF9984_RS09565 or HMPREF9984_RS05355

66. anteisopentadecanoyl-glycerol-3-phosphate O-acyltransferase, EC 2.3.1.15
   fa4coa,Anteiso-C15:0 CoA Anteisopentadecanoyl-CoA + Glycerol 3-phosphate + H+ → 1-anteisopentadecanoyl-sn-glycerol 3-phosphate (12-methyl-tetradecanoyl, anteiso-C15) + CoA  (cytosol)
   Genes: plsY or (HMPREF9984_RS08995 and HMPREF9984_RS09800)

67. anteisopentadecanoyl-1-acylglycerol-3-phosphate O-acyltransferase, EC 2.3.1.51
   1-anteisopentadecanoyl-sn-glycerol 3-phosphate (12-methyl-tetradecanoyl, anteiso-C15) + fa4coa,Anteiso-C15:0 CoA Anteisopentadecanoyl-CoA → CoA + H+ + 1,2-dianteisopentadecanoyl-sn-glycerol 3-phosphate (12-methyl-tetradecanoyl, anteiso-C15)  (cytosol)
   Genes: WP_002446687.1 or HMPREF9984_RS05505

68. anteisopentadecanoyl-phosphatidate cytidylyltransferase, EC 2.7.7.41
   CTP + H+ + 1,2-dianteisopentadecanoyl-sn-glycerol 3-phosphate (12-methyl-tetradecanoyl, anteiso-C15) → CDP-1,2-dianteisopentadecanoylglycerol (12-methyl-tetradecanoyl, anteiso-C15) + Diphosphate  (cytosol)
   Genes: HMPREF9984_RS00960 or EQW00_RS07940

69. anteisopentadecanoyl-CDPdiacylglycerolsn-glycerol-3-phosphate 3-phosphatidyltransferase, EC 2.7.8.5
   CDP-1,2-dianteisopentadecanoylglycerol (12-methyl-tetradecanoyl, anteiso-C15) + Glycerol 3-phosphate → CMP + H+ + Phosphatidylglycerophosphate (12-methyl-tetradecanoyl, anteiso-C15)  (cytosol)
   Genes: WP_002470245.1 or HMPREF9984_RS00850

70. anteisoheptadecanoyl-glycerol-3-phosphate O-acyltransferase, EC 2.3.1.15
   fa12coa,Anteiso-C17:0 CoA Anteisoheptadecanoyl-CoA + Glycerol 3-phosphate → 1-anteisoheptadecanoyl-sn-glycerol 3-phosphate (14-methyl-hexadecanoyl, anteiso-C17) + CoA  (cytosol)
   Genes: plsY or (HMPREF9984_RS09800 and HMPREF9984_RS08995)

71. anteisoheptadecanoyl-1-acylglycerol-3-phosphate O-acyltransferase, EC 2.3.1.51
   1-anteisoheptadecanoyl-sn-glycerol 3-phosphate (14-methyl-hexadecanoyl, anteiso-C17) + fa12coa,Anteiso-C17:0 CoA Anteisoheptadecanoyl-CoA → CoA + 1,2-dianteisoheptadecanoyl-sn-glycerol 3-phosphate (14-methyl-hexadecanoyl, anteiso-C17)  (cytosol)
   Genes: HMPREF9984_RS05505 or WP_002446687.1

72. anteisoheptadecanoyl-phosphatidate cytidylyltransferase, EC 2.7.7.41
   CTP + H+ + 1,2-dianteisoheptadecanoyl-sn-glycerol 3-phosphate (14-methyl-hexadecanoyl, anteiso-C17) → CDP-1,2-dianteisoheptadecanoylglycerol (14-methyl-hexadecanoyl, anteiso-C17) + Diphosphate  (cytosol)
   Genes: HMPREF9984_RS00960 or EQW00_RS07940

73. anteisoheptadecanoyl-CDPdiacylglycerolsn-glycerol-3-phosphate 3-phosphatidyltransferase, EC 2.7.8.5
   CDP-1,2-dianteisoheptadecanoylglycerol (14-methyl-hexadecanoyl, anteiso-C17) + Glycerol 3-phosphate → CMP + H+ + Phosphatidylglycerophosphate (14-methyl-hexadecanoyl, anteiso-C17)  (cytosol)
   Genes: WP_002470245.1 or HMPREF9984_RS00850

74. anteisoheptadecanoyl-Phosphatidylglycerophosphate phosphohydrolase, EC 3.1.3.27
   H2O + Phosphatidylglycerophosphate (14-methyl-hexadecanoyl, anteiso-C17) → Phosphatidylglycerol (14-methyl-hexadecanoyl, anteiso-C17) + phosphate  (cytosol)

75. anteisoheptadecanoyl-CDPdiacylglycerol-serine O-phosphatidyltransferase, EC 2.7.8.8
   CDP-1,2-dianteisoheptadecanoylglycerol (14-methyl-hexadecanoyl, anteiso-C17) + L-serine → CMP + H+ + Phosphatidylserine (14-methyl-hexadecanoyl, anteiso-C17)  (cytosol)

76. anteisoheptadecanoyl-phosphatidylserine decarboxylase, EC 4.1.1.65
   H+ + Phosphatidylserine (14-methyl-hexadecanoyl, anteiso-C17) → CO2 + Phosphatidylethanolamine (14-methyl-hexadecanoyl, anteiso-C17)  (cytosol)

77. anteisoheptadecanoyl-phosphatidic acid phosphatase, EC 3.1.3.4
   H2O + 1,2-dianteisoheptadecanoyl-sn-glycerol 3-phosphate (14-methyl-hexadecanoyl, anteiso-C17) → 1,2-Dianteisoheptadecanoyl-sn-glycerol + phosphate  (cytosol)

78. anteisoheptadecanoyl-UDP-glucosyltransferase (monoglucosyl)
   1,2-Dianteisoheptadecanoyl-sn-glycerol + UDPglucose ⇌ H+ + Monoglucosyl-1,2 dianteisoheptadecanoylglycerol + UDP  (cytosol)
   Genes: HMPREF9984_RS11125

79. anteisoheptadecanoyl-UDP-glucosyltransferase (diglucosyl)
   Monoglucosyl-1,2 dianteisoheptadecanoylglycerol + UDPglucose ⇌ Diglucosyl-1,2 dianteisoheptadecanoylglycerol + H+ + UDP  (cytosol)
   Genes: HMPREF9984_RS11125

80. anteisoheptadecanoyl-Diacylglycerol kinase, EC 2.7.1.107
   1,2-Dianteisoheptadecanoyl-sn-glycerol + ATP → ADP + H+ + 1,2-dianteisoheptadecanoyl-sn-glycerol 3-phosphate (14-methyl-hexadecanoyl, anteiso-C17)  (cytosol)
   Genes: WP_002491540.1 or WP_002490989.1 or HMPREF9984_RS06225

81. isotetradecanoyl-glycerol-3-phosphate O-acyltransferase, EC 2.3.1.15
   Glycerol 3-phosphate + H+ + fa1coa,Iso-C14:0 CoA Isotetradecanoyl-CoA → 1-isotetradecanoyl-sn-glycerol 3-phosphate (12-methyl-tridecanoyl, iso-C14) + CoA  (cytosol)
   Genes: plsY or (HMPREF9984_RS09800 and HMPREF9984_RS08995)

82. isotetradecanoyl-1-acylglycerol-3-phosphate O-acyltransferase, EC 2.3.1.51
   1-isotetradecanoyl-sn-glycerol 3-phosphate (12-methyl-tridecanoyl, iso-C14) + fa1coa,Iso-C14:0 CoA Isotetradecanoyl-CoA → CoA + H+ + 1,2-diisotetradecanoyl-sn-glycerol 3-phosphate (12-methyl-tridecanoyl, iso-C14)  (cytosol)
   Genes: HMPREF9984_RS05505 or WP_002446687.1

83. isotetradecanoyl-phosphatidate cytidylyltransferase, EC 2.7.7.41
   CTP + H+ + 1,2-diisotetradecanoyl-sn-glycerol 3-phosphate (12-methyl-tridecanoyl, iso-C14) → CDP-1,2-diisotetradecanoylglycerol (12-methyl-tridecanoyl, iso-C14) + Diphosphate  (cytosol)
   Genes: HMPREF9984_RS00960 or EQW00_RS07940

84. isotetradecanoyl-CDPdiacylglycerolsn-glycerol-3-phosphate 3-phosphatidyltransferase, EC 2.7.8.5
   CDP-1,2-diisotetradecanoylglycerol (12-methyl-tridecanoyl, iso-C14) + Glycerol 3-phosphate → CMP + H+ + Phosphatidylglycerophosphate (12-methyltridecanoyl, iso-C14)  (cytosol)
   Genes: WP_002470245.1 or HMPREF9984_RS00850

85. isopentadecanoyl-glycerol-3-phosphate O-acyltransferase, EC 2.3.1.15
   Glycerol 3-phosphate + H+ + fa3coa,Iso-C15:0 CoA Isopentadecanoyl-CoA → 1-isopentadecanoyl-sn-glycerol 3-phosphate (13-methyl-tetradecanoyl, iso-C15) + CoA  (cytosol)
   Genes: plsY or (HMPREF9984_RS08995 and HMPREF9984_RS09800)

86. isopentadecanoyl-1-acylglycerol-3-phosphate O-acyltransferase, EC 2.3.1.51
   1-isopentadecanoyl-sn-glycerol 3-phosphate (13-methyl-tetradecanoyl, iso-C15) + fa3coa,Iso-C15:0 CoA Isopentadecanoyl-CoA → CoA + H+ + 1,2-diisopentadecanoyl-sn-glycerol 3-phosphate (13-methyl-tetradecanoyl, iso-C15)  (cytosol)
   Genes: WP_002446687.1 or HMPREF9984_RS05505

87. isopentadecanoyl-phosphatidate cytidylyltransferase, EC 2.7.7.41
   CTP + H+ + 1,2-diisopentadecanoyl-sn-glycerol 3-phosphate (13-methyl-tetradecanoyl, iso-C15) → CDP-1,2-diisopentadecanoylglycerol (13-methyl-tetradecanoyl, iso-C15) + Diphosphate  (cytosol)
   Genes: HMPREF9984_RS00960 or EQW00_RS07940

88. isopentadecanoyl-CDPdiacylglycerolsn-glycerol-3-phosphate 3-phosphatidyltransferase, EC 2.7.8.5
   CDP-1,2-diisopentadecanoylglycerol (13-methyl-tetradecanoyl, iso-C15) + Glycerol 3-phosphate → CMP + H+ + Phosphatidylglycerophosphate (13-methyltetradecanoyl, iso-C15)  (cytosol)
   Genes: HMPREF9984_RS00850 or WP_002470245.1

89. isohexadecanoyl-glycerol-3-phosphate O-acyltransferase, EC 2.3.1.15
   Glycerol 3-phosphate + H+ + fa6coa,Iso-C16:0 CoA Isohexadecanoyl-CoA → 1-isohexadecanoyl-sn-glycerol 3-phosphate (14-methyl-pentadecanoyl, iso-C16) + CoA  (cytosol)
   Genes: plsY or (HMPREF9984_RS09800 and HMPREF9984_RS08995)

90. isohexadecanoyl-1-acylglycerol-3-phosphate O-acyltransferase, EC 2.3.1.51
   1-isohexadecanoyl-sn-glycerol 3-phosphate (14-methyl-pentadecanoyl, iso-C16) + fa6coa,Iso-C16:0 CoA Isohexadecanoyl-CoA → CoA + H+ + 1,2-diisohexadecanoyl-sn-glycerol 3-phosphate (14-methyl-pentadecanoyl, iso-C16)  (cytosol)
   Genes: WP_002446687.1 or HMPREF9984_RS05505

91. isohexadecanoyl-phosphatidate cytidylyltransferase, EC 2.7.7.41
   CTP + H+ + 1,2-diisohexadecanoyl-sn-glycerol 3-phosphate (14-methyl-pentadecanoyl, iso-C16) → CDP-1,2-diisohexadecanoylglycerol (14-methyl-pentadecanoyl, iso-C16) + Diphosphate  (cytosol)
   Genes: HMPREF9984_RS00960 or EQW00_RS07940

Subsystem: Glycerophospholipid metabolism